Geraniol degradation in Xanthomonas campestris pv. campestris (strain 8004)
Subsystem of Path2Models BMID000000141942, a genome-scale metabolic model of Xanthomonas campestris pv. campestris (strain 8004). It holds 11 reactions and 7 genes.
The model assigns no subsystems; reactions are grouped by the KEGG pathway of their KEGG reaction, so a group may be only a fragment of its pathway. Arrows are two-way because the pipeline did not curate directions.

1. 3-methylcrotonyl-CoA:acetyl-CoA C-acyltransferase, EC 2.3.1.16
   CoA + 5-methyl-3-oxo-4-hexenoyl-CoA <=> acetyl-CoA(4-) + 3-methylbut-2-enoyl-CoA  (intracellular)
   Genes: XC_2206

2. 7-methyl-3-oxo-6-octenoyl-CoA:acetyl-CoA C-acyltransferase, EC 2.3.1.-, 2.3.1.16
   CoA + 7-methyl-3-oxooct-6-enoyl-CoA OK <=> acetyl-CoA(4-) + 5-methylhex-4-enoyl-CoA  (intracellular)
   Genes: XC_2206

3. R08092, EC 1.3.99.-
   FADH2 + (2E)-5-methylhexa-2,4-dienoyl-CoA <=> 5-methylhex-4-enoyl-CoA + FAD  (intracellular)
   Genes: XC_1680 or XC_2722 or XC_2980

4. 3-hydroxy-5-methylhex-4-enoyl-CoA hydro-lyase, EC 4.2.1.-, 4.2.1.17
   H2O + (2E)-5-methylhexa-2,4-dienoyl-CoA <=> 3-hydroxy-5-methylhex-4-enoyl-CoA  (intracellular)
   Genes: XC_2975

5. 3-hydroxy-5-methylhex-4-enoyl-CoA:NAD+ oxidoreductase, EC 1.1.1.35
   H(+) + NADH(2-) + 5-methyl-3-oxo-4-hexenoyl-CoA <=> 3-hydroxy-5-methylhex-4-enoyl-CoA + NAD(+)  (intracellular)
   Genes: XC_2975

6. R08087, EC 1.2.1.-
   H2O + (R)-(+)-citronellal + NAD(+) <=> H(+) + H(+) + NADH(2-) + citronellate  (intracellular)
   Genes: XC_0879

7. R08096, EC 1.2.1.-
   H2O + (S)-(-)-citronellal + NAD(+) <=> H(+) + H(+) + NADH(2-) + citronellate  (intracellular)
   Genes: XC_0879

8. alcohol dehydrogenase [NAD(P)+], EC 1.1.1.-
   (R)-(+)-citronellol + NAD(+) <=> H(+) + NADH(2-) + (R)-(+)-citronellal  (intracellular)
   Genes: XC_0879

9. R08084, EC 1.1.1.183
   H(+) + (R)-(+)-citronellal + NADPH <=> NADP(+) + (R)-(+)-citronellol  (intracellular)
   Genes: XC_0879

10. alcohol dehydrogenase [NAD(P)+], EC 1.1.1.-
   H(+) + NADH(2-) + (S)-(-)-citronellal <=> NAD(+) + (S)-(-)-citronellol  (intracellular)
   Genes: XC_0879

11. 3-hydroxy-3-(4-methylpent-3-en-1-yl)glutaryl-CoA acetate-lyase (7-methyl-3-oxooct-6-enoyl-CoA-forming), EC 4.1.3.26, 4.1.3.4
   4 H(+) + acetate + 7-methyl-3-oxooct-6-enoyl-CoA OK <=> 4 H(+) + 3-hydroxy-3-(4-methylpent-3-en-1-yl)glutaryl-CoA(5-)  (intracellular)
   Genes: XC_2357

Genes: XC_2206, XC_2975, XC_1680, XC_2722, XC_2980, XC_0879, XC_2357